# Phospholipid Biosynthesis CL(18:1(9Z)/18:1(9Z)/18:1(9Z)/14:0) (SMP0001701, PW001686)

Organism: Escherichia coli
Category: Metabolite Pathway / Metabolic

## Description
Phospholipids are membrane components in E. coli. The major phospholipids of E. coli are phosphatidylethanolamine, phosphatidylglycerol, and cardiolipin. All phospholipids contain sn-glycerol-3-phosphate esterified with fatty acids at the sn-1 and sn-2 positions. The reaction starts from a glycerone phosphate (dihydroxyacetone phosphate) produced in glycolysis. The glycerone phosphate is transformed into an sn-glycerol 3-phosphate (glycerol 3 phosphate) by NADPH-driven glycerol-3-phosphate dehydrogenase. sn-Glycerol 3-phosphate is transformed to a 1-acyl-sn-glycerol 3-phosphate (lysophosphatidic acid). This can be achieved by an sn-glycerol-3-phosphate acyltransferase that interacts either with a long-chain acyl-CoA or with an acyl-[acp]. The 1-acyl-sn-glycerol 3-phosphate is transformed into a 1,2-diacyl-sn-glycerol 3-phosphate (phosphatidic acid) through a 1-acylglycerol-3-phosphate O-acyltransferase. This compound is then converted into a CPD-diacylglycerol through a CTP phosphatidate cytididyltransferase. CPD-diacylglycerol can be transformed either into an L-1-phosphatidylserine or an L-1-phosphatidylglycerol-phosphate through a phosphatidylserine synthase or a phosphatidylglycerophosphate synthase, respectively. The L-1-phosphatidylserine transforms into L-1-phosphatidylethanolamine through a phosphatidylserine decarboxylase. On the other hand, L-1-phosphatidylglycerol-phosphate gets transformed into an L-1-phosphatidyl-glycerol through a phosphatidylglycerophosphatase. These 2 products combine to produce a cardiolipin and an ethanolamine. The L-1 phosphatidyl-glycerol can also interact with cardiolipin synthase resulting in a glycerol and a cardiolipin.

## Reactions
1. Dihydroxyacetone phosphate + Hydrogen Ion + NADPH => NADP + Glycerol 3-phosphate; catalysed by glycerol-3-phosphate dehydrogenase (aerobic) (gpsA); EC 1.1.1.94
2. Acyl carrier protein (acpP) + Glycerol 3-phosphate => Acyl carrier protein (acpP) + LPA(18:1(9Z)/0:0); catalysed by Glycerol-3-phosphate acyltransferase (plsB)
3. LPA(18:1(9Z)/0:0) + Stearoyl-CoA => Coenzyme A + DG(19:1(9Z)/18:1(9Z)/0:0); catalysed by 1-acyl-sn-glycerol-3-phosphate acyltransferase (plsC)
4. Cytidine triphosphate + Hydrogen Ion + DG(19:1(9Z)/18:1(9Z)/0:0) => CDP-DG(19:1(9Z)/18:1(9Z)) + Pyrophosphate; catalysed by Phosphatidate cytidylyltransferase (cdsA)
5. CDP-DG(19:1(9Z)/18:1(9Z)) + Glycerol 3-phosphate => Cytidine monophosphate + Hydrogen Ion + PGP(18:1(9Z)/18:1(9Z)); catalysed by CDP-diacylglycerol--glycerol-3-phosphate 3-phosphatidyltransferase (pgsA)
6. Water + PGP(18:1(9Z)/18:1(9Z)) => PG(18:1(9Z)/18:1(9Z)) + Phosphate; catalysed by phosphatidylglycerophosphatase (pgpB, pgpA)
7. CDP-DG(19:1(9Z)/18:1(9Z)) + L-Serine => Cytidine monophosphate + Hydrogen Ion + PS(19:iso/18:1(9Z)); catalysed by CDP-diacylglycerol--serine O-phosphatidyltransferase (pssA)
8. Acyl carrier protein (acpP) + LPA(18:1(9Z)/0:0) => Acyl carrier protein (acpP) + DG(19:1(9Z)/18:1(9Z)/0:0); catalysed by 1-acyl-sn-glycerol-3-phosphate acyltransferase (plsC)
9. Octadecenoyl-CoA (N-C18:1CoA) + Glycerol 3-phosphate => Coenzyme A + LPA(18:1(9Z)/0:0); catalysed by Glycerol-3-phosphate acyltransferase (plsB)
10. Hydrogen Ion + PS(18:1(9Z)/14:0) => PE(18:1(9Z)/14:0) + Carbon dioxide; catalysed by Phosphatidylserine decarboxylase proenzyme (psd); EC 4.1.1.65
11. PE(18:1(9Z)/14:0) + PG(18:1(9Z)/18:1(9Z)) => CL(18:1(9Z)/18:1(9Z)/18:1(9Z)/14:0) + Ethanolamine; catalysed by cardiolipin synthase c (clsC)

## Linked pathways
glycolysis and pyruvate dehydrogenase (SMP00807)

## Proteins
1-acyl-sn-glycerol-3-phosphate acyltransferase (plsC, P26647); Glycerol-3-phosphate dehydrogenase [NAD(P)+] (gpsA, P0A6S7); Phosphatidylglycerophosphatase A (pgpA, P18200); CDP-diacylglycerol--serine O-phosphatidyltransferase (pssA, P23830); Acyl carrier protein (acpP, P0A6A8); Glycerol-3-phosphate acyltransferase (plsB, P0A7A7); CDP-diacylglycerol--glycerol-3-phosphate 3-phosphatidyltransferase (pgsA, P0ABF8); cardiolipin synthase c (clsC, P75919); Phosphatidate cytidylyltransferase (cdsA, P0ABG1); Phosphatidylserine decarboxylase proenzyme (psd, P0A8K1); Phosphatidylglycerophosphatase B (pgpB, P0A924)

## Metabolites
CDP-DG(19:1(9Z)/18:1(9Z)); CL(18:1(9Z)/18:1(9Z)/18:1(9Z)/14:0); Carbon dioxide; Coenzyme A; Cytidine monophosphate; Cytidine triphosphate; DG(19:1(9Z)/18:1(9Z)/0:0); Dihydroxyacetone phosphate; Ethanolamine; Glycerol 3-phosphate; Hydrogen Ion; L-Serine; LPA(18:1(9Z)/0:0); NADP; NADPH; Octadecenoyl-CoA (N-C18:1CoA); PE(18:1(9Z)/14:0); PG(18:1(9Z)/18:1(9Z)); PGP(18:1(9Z)/18:1(9Z)); PS(18:1(9Z)/14:0); PS(19:iso/18:1(9Z)); Phosphate; Pyrophosphate; Stearoyl-CoA; Water

## References
PMID 26443744, PMID 8041620, PMID 9278503, PMID 16738553, PMID 10074094, PMID 6251087, PMID 6997313, PMID 1557036, PMID 2995358, PMID 2002065, PMID 9205837, PMID 3042771, PMID 7610040, PMID 3003065, PMID 8195097, PMID 9097040, PMID 2846511, PMID 8940025